Ubiquinone Biosynthesis in Homo sapiens
Subsystem of H. sapiens Recon 1 (pascalaldo/bigg_models_data), a genome-scale metabolic model of Homo sapiens. It holds 14 reactions and 4 genes.

reaction | equation | compartment | EC | gene rule | PMID
34HPLFM: _3-(4-hydroxyphenyl-)lactate formation | 3-(4-Hydroxyphenyl)pyruvate + H+ + NADH => 3-(4-Hydroxyphenyl)lactate + NAD+ | mitochondria | 1.1.1.222, 1.1.1.237 | - | 12232327, 11583838
T4HCINNMFM: _4-hydroxycinnamate formation | 3-(4-Hydroxyphenyl)lactate => trans-4-Hydroxycinnamate + H2O | mitochondria | 4.2.1.- | - | 12232327, 11583838
COUCOAFm: p-coumaroyl-CoA formation | trans-4-Hydroxycinnamate + ATP + CoA => AMP + p-coumaroyl-CoA + Diphosphate | mitochondria | 6.2.1.12 | - | 12232327, 11583838
4HBZCOAFm: _4-hydroxybenzoyl-CoA formation | CoA + p-coumaroyl-CoA + H2O + NAD+ => 4-hydroxybenoyl-CoA + Acetyl-CoA + H+ + NADH | mitochondria | - | - | 12232327, 11583838
4HBZFm: _4-hydroxybenzoate formation | 4-hydroxybenoyl-CoA + H2O => 4-Hydroxybenzoate + CoA + H+ | mitochondria | 3.1.2.23 | - | 12232327, 11583838
HBZOPT10m: Hydroxybenzoate Decaprenyltransferase | 4-Hydroxybenzoate + all trans Decaprenyl diphosphate => 3-Decaprenyl-4-hydroxybenzoate + Diphosphate | mitochondria | 2.5.1.39 | COQ2 | 15153069, 1965190, 7380842
3DPHBH1: Hydroxylation of 3-Decaprenyl-4-hydroxybenzoate (NADH) | 3-Decaprenyl-4-hydroxybenzoate + H+ + NADH + O2 => 3-Decaprenyl-4,5-dihdydroxybenzoate + H2O + NAD+ | mitochondria | - | - | 11051212
DHDPBMTm: dihydroxydecaprenylbenzoate methyltransferase | 3-Decaprenyl-4,5-dihdydroxybenzoate + S-Adenosyl-L-methionine => 3-Decaprenyl-4-hydroxy-5-methoxybenzoate + S-Adenosyl-L-homocysteine + H+ | mitochondria | - | COQ3 | 1965190, 10777520, 7380842
DPHMBDCm: _3-Decaprenyl-4-hydroxy-5-methoxybenzoate  decarboxylation | 3-Decaprenyl-4-hydroxy-5-methoxybenzoate + H+ => 2-Decaprenyl-6-methoxyphenol + CO2 | mitochondria | 4.1.1 | - | 7380842, 11051212
COQ6m: Ubiquinone biosynthesis monooxgenase COQ6 | 2-Decaprenyl-6-methoxyphenol + O2 => 2-Decaprenyl-6-methoxy-1,4-benzoquinone + H2O | mitochondria | - | (COQ6) or (COQ6) | 1965190, 7380842, 11051212
COQ5m: Ubiquinone biosynthesis methyltransferase COQ5 | 2-Decaprenyl-6-methoxy-1,4-benzoquinone + S-Adenosyl-L-methionine => 2-Decaprenyl-3-methyl-6-methoxy-1,4-benzoquinone + S-Adenosyl-L-homocysteine + H+ | mitochondria | - | - | 1965190, 10777520, 7380842
COQ7m: Ubiquinone biosynthesis COQ7 | 2-Decaprenyl-3-methyl-6-methoxy-1,4-benzoquinone + H+ + NADPH + O2 => 2-Decaprenyl-3-methyl-5-hydroxy-6-methoxy-1,4-benzoquinone + H2O + NADP+ | mitochondria | - | COQ7 | 1965190, 7380842, 11051212
COQ3m: methyltransferase COQ3 | 2-Decaprenyl-3-methyl-5-hydroxy-6-methoxy-1,4-benzoquinone + S-Adenosyl-L-methionine => S-Adenosyl-L-homocysteine + H+ + Ubiquinone-10 | mitochondria | - | COQ3 | 1965190, 10777520, 7380842, 11051212
3DPHBH2: Hydroxylation of 3-Decaprenyl-4-hydroxybenzoate (NADPH) | 3-Decaprenyl-4-hydroxybenzoate + H+ + NADPH + O2 => 3-Decaprenyl-4,5-dihdydroxybenzoate + H2O + NADP+ | mitochondria | - | - | 11051212